Organism: Saccharomyces cerevisiae S288C
Source: YMDB

Reactions of these enzymes among the pathway's metabolites
1. PA(14:1(9Z)/14:1(9Z)) + Hydrogen Ion + Cytidine triphosphate => Pyrophosphate + CDP-DG(14:1(9Z)/14:1(9Z)); enzyme: Phosphatidate cytidylyltransferase (CDS1), Phosphatidate cytidylyltransferase, mitochondrial (TAM41)
2. CDP-DG(14:1(9Z)/14:1(9Z)) + Glycerol 3-phosphate => PGP(16:0/16:0) + Hydrogen Ion + Cytidine monophosphate; enzyme: CDP-diacylglycerol--glycerol-3-phosphate 3-phosphatidyltransferase (PGS1)
3. PGP(16:0/16:0) + water => phosphate + PG(16:0/16:0); enzyme: Phosphatidylglycerophosphatase GEP4, mitochondrial (GEP4)
4. PG(16:0/16:0) + CDP-DG(16:1(9Z)/18:0) => Cytidine monophosphate + Hydrogen Ion + CL(14:1(9Z)/14:1(9Z)/16:1(9Z)/18:0); enzyme: Cardiolipin synthase (CRD1)
5. CL(14:1(9Z)/14:1(9Z)/16:1(9Z)/18:0) => 1-MLCL(0:0/16:0/16:0/16:0); enzyme: Cld1p (N1P9W4)
6. 2-MLCL(16:0/16:0/16:0/0:0) => CL(14:1(9Z)/14:1(9Z)/16:1(9Z)/18:0); enzyme: Taz1p (N1NWI7)

Proteins
Probable 1-acyl-sn-glycerol-3-phosphate acyltransferase (SLC1, YDL052C, P33333); Glycerol-3-phosphate O-acyltransferase 1 (GPT1, YBL011W, P32784); Glycerol-3-phosphate O-acyltransferase 2 (GPT2, YKR067W, P36148); Lysophospholipid acyltransferase (ALE1, YOR175C, Q08548); CDP-diacylglycerol--glycerol-3-phosphate 3-phosphatidyltransferase (PGS1, YCL004W, P25578); Phosphatidate cytidylyltransferase (CDS1, YBR029C, P38221); Cardiolipin synthase (CRD1, YDL142C, Q07560); Lipase 5 (TGL5, YOR081C, Q12043); Lipase 4 (TGL4, YKR089C, P36165); Phosphatidylglycerophosphatase GEP4, mitochondrial (GEP4, YHR100C, P38812); Taz1p (N1NWI7); Cld1p (N1P9W4); Mitochondrial distribution and morphology protein 35 (MDM35, YKL053C-A, O60200); Mitochondrial distribution and morphology protein 10 (MDM10, YAL010C, P18409); Maintenance of mitochondrial morphology protein 1 (MMM1, YLL006W, P41800); Mitochondrial distribution and morphology protein 34 (MDM34, YGL219C, P53083); Phosphatidate cytidylyltransferase, mitochondrial (TAM41, YGR046W, P53230); Protein UPS1, mitochondrial (UPS1, YLR193C, Q05776); Lysophosphatidic acid:oleoyl-CoA acyltransferase 1 (LOA1, YPR139C, Q06508); Mitochondrial distribution and morphology protein 12 (MDM12, YOL009C, Q92328)

Metabolites
Coenzyme A; Glycerol 3-phosphate; Pyrophosphate; LPA(16:0/0:0); Cytidine triphosphate; Palmityl-CoA; Dihydroxyacetone phosphate; Cytidine monophosphate; NADPH; NADP; hexadec-2-enoyl-CoA; palmitoyl-CoA; hydron; water; phosphate; PA(16:0/16:1(9Z)); CL(14:1(9Z)/14:1(9Z)/16:1(9Z)/18:0); 1-MLCL(0:0/16:0/16:0/16:0); 2-MLCL(16:0/16:0/16:0/0:0); CDP-DG(14:1(9Z)/14:1(9Z)); CDP-DG(16:1(9Z)/18:0); PA(14:1(9Z)/14:1(9Z)); PGP(16:0/16:0); PG(16:0/16:0); Glycerone phosphate

Pathway: Cardiolipin Biosynthesis CL(14:1(9Z)/14:1(9Z)/16:1(9Z)/18:0) (PW010627)